AGORA2 Bacteroides sp 4 3 47FAA: Starch and sucrose metabolism
Organism: Bacteroides sp 4 3 47FAA
14 reactions and 18 genes.

reaction | equation | compartment | EC | gene rule | PMID
Amylomaltase (maltotriose) | Maltose + maltotriose → D-glucose + Maltotetraose | cytosol | 2.4.1.25 | 457394.3.peg.50 | -
beta-glucosidase (methyl-alpha-D-glucoside) | H2O + alpha-Methyl-D-glucoside ⇌ D-glucose + methanol | cytosol | 3.2.1.21 | 457394.3.peg.1538 or 457394.3.peg.2791 or 457394.3.peg.584 | -
beta-glucosidase | H2O + beta-Methylglucoside ⇌ D-glucose + methanol | cytosol | 3.2.1.21 | 457394.3.peg.1538 or 457394.3.peg.2791 or 457394.3.peg.584 | -
Amylomaltase (maltotetraose) | Maltose + Maltotetraose → D-glucose + maltopentaose | cytosol | 2.4.1.25 | 457394.3.peg.50 | -
Amylomaltase (maltopentaose) | Maltose + maltopentaose → D-glucose + Maltohexaose | cytosol | 2.4.1.25 | 457394.3.peg.50 | -
Amylomaltase (maltohexaose) | Maltose + Maltohexaose → D-glucose + maltoheptaose | cytosol | 2.4.1.25 | 457394.3.peg.50 | -
1,4-beta-D-Glucan glucohydrolase | cellobiose + H2O → 2 D-glucose | cytosol | 3.2.1.21 | 457394.3.peg.1538 or 457394.3.peg.2791 or 457394.3.peg.584 | -
beta-fructofuranosidase | H2O + Sucrose 6-phosphate → D-Fructose + D-Glucose 6-phosphate | cytosol | 3.2.1.26 | 457394.3.peg.4114 | -
alpha,alpha-trehalose-phosphate synthase (UDP-forming) | D-Glucose 6-phosphate + UDPglucose → H+ + alpha,alpha-Trehalose 6-phosphate + UDP | cytosol | 2.4.1.15 | 457394.3.peg.1348 | -
trehalose-phosphatase | H2O + alpha,alpha-Trehalose 6-phosphate → phosphate + Trehalose | cytosol | 3.1.3.12 | 457394.3.peg.1348 | -
Alpha, Alpha-Trehalase | H2O + Trehalose → 2 D-glucose | cytosol | 3.2.1.28 | 457394.3.peg.2932 or 457394.3.peg.2932 | -
Glycogen phosphorylase | Glycogen + H+ + phosphate ⇌ D-Glucose 1-phosphate + glycogen(n-1) | cytosol | 2.4.1.1 | 457394.3.peg.1064 or 457394.3.peg.2486 | -
Alpha-Glucosidase | H2O + Maltose → 2 D-glucose | cytosol | 3.2.1.20 | 457394.3.peg.1514 or 457394.3.peg.1619 or 457394.3.peg.1795 or 457394.3.peg.2312 or 457394.3.peg.2317 or 457394.3.peg.2675 or 457394.3.peg.630 | -
maltose O-acetyltransferase | Acetyl-CoA + Maltose ⇌ Acetyl-maltose + CoA | cytosol | 2.3.1.79 | 457394.3.peg.1333 or 457394.3.peg.731 | -